pcSecKmarx_NG (edkerk/pcSecYeastSpecies): Reactions with no subsystem (part 102 of 119)
Organism: an organism or community that the file does not name
17609 reactions and 738 genes.

16156. r_KLMA_80149_peptide_translation
   1313 ATP + 2626 H2O + 1313 GTP + 42 Val-tRNA(Val) + 36 Ile-tRNA(Ile) + 58 Leu-tRNA(Leu) + 14 Trp-tRNA(Trp) + 8 Met-tRNA(Met) + 8 Cys-tRNA(Cys) + 15 His-tRNA(His) + 22 Tyr-tRNA(Tyr) + 47 Ala-tRNA(Ala) + 28 Asn-tRNA(Asn) + 23 Gln-tRNA(Gln) + 28 Gly-tRNA(Gly) + 41 Lys-tRNA(Lys) + 44 Phe-tRNA(Phe) + 35 Pro-tRNA(Pro) + 55 Ser-tRNA(Ser) + 42 Thr-tRNA(Thr) + 44 Asp-tRNA(Asp) + 25 s_0428 + 41 s_0748 → 2626 H+ + 1313 ADP + 2626 phosphate + 1313 GDP + 42 tRNA(Val), cytoplasmic + 36 tRNA(Ile), cytoplasmic + 58 tRNA(Leu), cytoplasmic + 14 tRNA(Trp), cytoplasmic + 8 tRNA(Met), cytoplasmic + 8 tRNA(Cys), cytoplasmic + 15 tRNA(His), cytoplasmic + 22 tRNA(Tyr), cytoplasmic + 47 tRNA(Ala), cytoplasmic + 28 tRNA(Asn), cytoplasmic + 23 tRNA(Gln), cytoplasmic + 28 tRNA(Gly), cytoplasmic + 41 tRNA(Lys), cytoplasmic + 44 tRNA(Phe), cytoplasmic + 35 tRNA(Pro), cytoplasmic + 55 tRNA(Ser), cytoplasmic + 42 tRNA(Thr), cytoplasmic + 44 tRNA(Asp), cytoplasmic + KLMA 80149 peptide + 25 s_1583 + 41 s_1591  (cytoplasm)

16157. r_KLMA_80151_peptide_translation
   1143 ATP + 2286 H2O + 1143 GTP + 30 Val-tRNA(Val) + 48 Ile-tRNA(Ile) + 58 Leu-tRNA(Leu) + 12 Trp-tRNA(Trp) + 11 Met-tRNA(Met) + 7 Cys-tRNA(Cys) + 8 His-tRNA(His) + 24 Tyr-tRNA(Tyr) + 30 Ala-tRNA(Ala) + 34 Asn-tRNA(Asn) + 9 Gln-tRNA(Gln) + 27 Gly-tRNA(Gly) + 48 Lys-tRNA(Lys) + 37 Phe-tRNA(Phe) + 22 Pro-tRNA(Pro) + 51 Ser-tRNA(Ser) + 27 Thr-tRNA(Thr) + 31 Asp-tRNA(Asp) + 28 s_0428 + 29 s_0748 → 2286 H+ + 1143 ADP + 2286 phosphate + 1143 GDP + 30 tRNA(Val), cytoplasmic + 48 tRNA(Ile), cytoplasmic + 58 tRNA(Leu), cytoplasmic + 12 tRNA(Trp), cytoplasmic + 11 tRNA(Met), cytoplasmic + 7 tRNA(Cys), cytoplasmic + 8 tRNA(His), cytoplasmic + 24 tRNA(Tyr), cytoplasmic + 30 tRNA(Ala), cytoplasmic + 34 tRNA(Asn), cytoplasmic + 9 tRNA(Gln), cytoplasmic + 27 tRNA(Gly), cytoplasmic + 48 tRNA(Lys), cytoplasmic + 37 tRNA(Phe), cytoplasmic + 22 tRNA(Pro), cytoplasmic + 51 tRNA(Ser), cytoplasmic + 27 tRNA(Thr), cytoplasmic + 31 tRNA(Asp), cytoplasmic + KLMA 80151 peptide + 28 s_1583 + 29 s_1591  (cytoplasm)

16158. r_KLMA_80153_peptide_translation
   1113 ATP + 2226 H2O + 1113 GTP + 19 Val-tRNA(Val) + 34 Ile-tRNA(Ile) + 49 Leu-tRNA(Leu) + 12 Trp-tRNA(Trp) + 15 Met-tRNA(Met) + 3 Cys-tRNA(Cys) + 13 His-tRNA(His) + 28 Tyr-tRNA(Tyr) + 32 Ala-tRNA(Ala) + 22 Asn-tRNA(Asn) + 15 Gln-tRNA(Gln) + 48 Gly-tRNA(Gly) + 41 Lys-tRNA(Lys) + 29 Phe-tRNA(Phe) + 35 Pro-tRNA(Pro) + 25 Ser-tRNA(Ser) + 36 Thr-tRNA(Thr) + 39 Asp-tRNA(Asp) + 19 s_0428 + 42 s_0748 → 2226 H+ + 1113 ADP + 2226 phosphate + 1113 GDP + 19 tRNA(Val), cytoplasmic + 34 tRNA(Ile), cytoplasmic + 49 tRNA(Leu), cytoplasmic + 12 tRNA(Trp), cytoplasmic + 15 tRNA(Met), cytoplasmic + 3 tRNA(Cys), cytoplasmic + 13 tRNA(His), cytoplasmic + 28 tRNA(Tyr), cytoplasmic + 32 tRNA(Ala), cytoplasmic + 22 tRNA(Asn), cytoplasmic + 15 tRNA(Gln), cytoplasmic + 48 tRNA(Gly), cytoplasmic + 41 tRNA(Lys), cytoplasmic + 29 tRNA(Phe), cytoplasmic + 35 tRNA(Pro), cytoplasmic + 25 tRNA(Ser), cytoplasmic + 36 tRNA(Thr), cytoplasmic + 39 tRNA(Asp), cytoplasmic + KLMA 80153 peptide + 19 s_1583 + 42 s_1591  (cytoplasm)

16159. r_KLMA_80159_peptide_translation
   303 ATP + 606 H2O + 303 GTP + 10 Val-tRNA(Val) + 8 Ile-tRNA(Ile) + 12 Leu-tRNA(Leu) + 6 Trp-tRNA(Trp) + 3 Met-tRNA(Met) + His-tRNA(His) + 5 Tyr-tRNA(Tyr) + 18 Ala-tRNA(Ala) + 3 Asn-tRNA(Asn) + 10 Gln-tRNA(Gln) + 10 Gly-tRNA(Gly) + 12 Lys-tRNA(Lys) + 2 Phe-tRNA(Phe) + 9 Pro-tRNA(Pro) + 14 Ser-tRNA(Ser) + 5 Thr-tRNA(Thr) + 6 Asp-tRNA(Asp) + 9 s_0428 + 8 s_0748 → 606 H+ + 303 ADP + 606 phosphate + 303 GDP + 10 tRNA(Val), cytoplasmic + 8 tRNA(Ile), cytoplasmic + 12 tRNA(Leu), cytoplasmic + 6 tRNA(Trp), cytoplasmic + 3 tRNA(Met), cytoplasmic + tRNA(His), cytoplasmic + 5 tRNA(Tyr), cytoplasmic + 18 tRNA(Ala), cytoplasmic + 3 tRNA(Asn), cytoplasmic + 10 tRNA(Gln), cytoplasmic + 10 tRNA(Gly), cytoplasmic + 12 tRNA(Lys), cytoplasmic + 2 tRNA(Phe), cytoplasmic + 9 tRNA(Pro), cytoplasmic + 14 tRNA(Ser), cytoplasmic + 5 tRNA(Thr), cytoplasmic + 6 tRNA(Asp), cytoplasmic + KLMA 80159 peptide + 9 s_1583 + 8 s_1591  (cytoplasm)

16160. r_KLMA_80165_peptide_translation
   781 ATP + 1562 H2O + 781 GTP + 23 Val-tRNA(Val) + 31 Ile-tRNA(Ile) + 46 Leu-tRNA(Leu) + Trp-tRNA(Trp) + 6 Met-tRNA(Met) + 6 Cys-tRNA(Cys) + 4 His-tRNA(His) + 16 Tyr-tRNA(Tyr) + 22 Ala-tRNA(Ala) + 23 Asn-tRNA(Asn) + 12 Gln-tRNA(Gln) + 21 Gly-tRNA(Gly) + 27 Lys-tRNA(Lys) + 11 Phe-tRNA(Phe) + 19 Pro-tRNA(Pro) + 23 Ser-tRNA(Ser) + 25 Thr-tRNA(Thr) + 25 Asp-tRNA(Asp) + 19 s_0428 + 30 s_0748 → 1562 H+ + 781 ADP + 1562 phosphate + 781 GDP + 23 tRNA(Val), cytoplasmic + 31 tRNA(Ile), cytoplasmic + 46 tRNA(Leu), cytoplasmic + tRNA(Trp), cytoplasmic + 6 tRNA(Met), cytoplasmic + 6 tRNA(Cys), cytoplasmic + 4 tRNA(His), cytoplasmic + 16 tRNA(Tyr), cytoplasmic + 22 tRNA(Ala), cytoplasmic + 23 tRNA(Asn), cytoplasmic + 12 tRNA(Gln), cytoplasmic + 21 tRNA(Gly), cytoplasmic + 27 tRNA(Lys), cytoplasmic + 11 tRNA(Phe), cytoplasmic + 19 tRNA(Pro), cytoplasmic + 23 tRNA(Ser), cytoplasmic + 25 tRNA(Thr), cytoplasmic + 25 tRNA(Asp), cytoplasmic + KLMA 80165 peptide + 19 s_1583 + 30 s_1591  (cytoplasm)

16161. r_KLMA_80174_peptide_translation
   1099 ATP + 2198 H2O + 1099 GTP + 39 Val-tRNA(Val) + 44 Ile-tRNA(Ile) + 55 Leu-tRNA(Leu) + 8 Trp-tRNA(Trp) + 20 Met-tRNA(Met) + 12 Cys-tRNA(Cys) + His-tRNA(His) + 24 Tyr-tRNA(Tyr) + 44 Ala-tRNA(Ala) + 17 Asn-tRNA(Asn) + 15 Gln-tRNA(Gln) + 45 Gly-tRNA(Gly) + 30 Lys-tRNA(Lys) + 34 Phe-tRNA(Phe) + 19 Pro-tRNA(Pro) + 48 Ser-tRNA(Ser) + 31 Thr-tRNA(Thr) + 22 Asp-tRNA(Asp) + 21 s_0428 + 20 s_0748 → 2198 H+ + 1099 ADP + 2198 phosphate + 1099 GDP + 39 tRNA(Val), cytoplasmic + 44 tRNA(Ile), cytoplasmic + 55 tRNA(Leu), cytoplasmic + 8 tRNA(Trp), cytoplasmic + 20 tRNA(Met), cytoplasmic + 12 tRNA(Cys), cytoplasmic + tRNA(His), cytoplasmic + 24 tRNA(Tyr), cytoplasmic + 44 tRNA(Ala), cytoplasmic + 17 tRNA(Asn), cytoplasmic + 15 tRNA(Gln), cytoplasmic + 45 tRNA(Gly), cytoplasmic + 30 tRNA(Lys), cytoplasmic + 34 tRNA(Phe), cytoplasmic + 19 tRNA(Pro), cytoplasmic + 48 tRNA(Ser), cytoplasmic + 31 tRNA(Thr), cytoplasmic + 22 tRNA(Asp), cytoplasmic + KLMA 80174 peptide + 21 s_1583 + 20 s_1591  (cytoplasm)

16162. r_KLMA_80178_peptide_translation
   1113 ATP + 2226 H2O + 1113 GTP + 19 Val-tRNA(Val) + 34 Ile-tRNA(Ile) + 49 Leu-tRNA(Leu) + 12 Trp-tRNA(Trp) + 15 Met-tRNA(Met) + 3 Cys-tRNA(Cys) + 13 His-tRNA(His) + 28 Tyr-tRNA(Tyr) + 32 Ala-tRNA(Ala) + 22 Asn-tRNA(Asn) + 15 Gln-tRNA(Gln) + 48 Gly-tRNA(Gly) + 41 Lys-tRNA(Lys) + 29 Phe-tRNA(Phe) + 35 Pro-tRNA(Pro) + 25 Ser-tRNA(Ser) + 36 Thr-tRNA(Thr) + 39 Asp-tRNA(Asp) + 19 s_0428 + 42 s_0748 → 2226 H+ + 1113 ADP + 2226 phosphate + 1113 GDP + 19 tRNA(Val), cytoplasmic + 34 tRNA(Ile), cytoplasmic + 49 tRNA(Leu), cytoplasmic + 12 tRNA(Trp), cytoplasmic + 15 tRNA(Met), cytoplasmic + 3 tRNA(Cys), cytoplasmic + 13 tRNA(His), cytoplasmic + 28 tRNA(Tyr), cytoplasmic + 32 tRNA(Ala), cytoplasmic + 22 tRNA(Asn), cytoplasmic + 15 tRNA(Gln), cytoplasmic + 48 tRNA(Gly), cytoplasmic + 41 tRNA(Lys), cytoplasmic + 29 tRNA(Phe), cytoplasmic + 35 tRNA(Pro), cytoplasmic + 25 tRNA(Ser), cytoplasmic + 36 tRNA(Thr), cytoplasmic + 39 tRNA(Asp), cytoplasmic + KLMA 80178 peptide + 19 s_1583 + 42 s_1591  (cytoplasm)

16163. r_KLMA_80179_peptide_translation
   1029 ATP + 2058 H2O + 1029 GTP + 38 Val-tRNA(Val) + 42 Ile-tRNA(Ile) + 54 Leu-tRNA(Leu) + 6 Trp-tRNA(Trp) + 14 Met-tRNA(Met) + 15 Cys-tRNA(Cys) + 4 His-tRNA(His) + 22 Tyr-tRNA(Tyr) + 25 Ala-tRNA(Ala) + 18 Asn-tRNA(Asn) + 7 Gln-tRNA(Gln) + 44 Gly-tRNA(Gly) + 28 Lys-tRNA(Lys) + 39 Phe-tRNA(Phe) + 16 Pro-tRNA(Pro) + 55 Ser-tRNA(Ser) + 33 Thr-tRNA(Thr) + 19 Asp-tRNA(Asp) + 14 s_0428 + 21 s_0748 → 2058 H+ + 1029 ADP + 2058 phosphate + 1029 GDP + 38 tRNA(Val), cytoplasmic + 42 tRNA(Ile), cytoplasmic + 54 tRNA(Leu), cytoplasmic + 6 tRNA(Trp), cytoplasmic + 14 tRNA(Met), cytoplasmic + 15 tRNA(Cys), cytoplasmic + 4 tRNA(His), cytoplasmic + 22 tRNA(Tyr), cytoplasmic + 25 tRNA(Ala), cytoplasmic + 18 tRNA(Asn), cytoplasmic + 7 tRNA(Gln), cytoplasmic + 44 tRNA(Gly), cytoplasmic + 28 tRNA(Lys), cytoplasmic + 39 tRNA(Phe), cytoplasmic + 16 tRNA(Pro), cytoplasmic + 55 tRNA(Ser), cytoplasmic + 33 tRNA(Thr), cytoplasmic + 19 tRNA(Asp), cytoplasmic + KLMA 80179 peptide + 14 s_1583 + 21 s_1591  (cytoplasm)

16164. r_KLMA_80180_peptide_translation
   1113 ATP + 2226 H2O + 1113 GTP + 19 Val-tRNA(Val) + 34 Ile-tRNA(Ile) + 49 Leu-tRNA(Leu) + 12 Trp-tRNA(Trp) + 15 Met-tRNA(Met) + 3 Cys-tRNA(Cys) + 13 His-tRNA(His) + 28 Tyr-tRNA(Tyr) + 32 Ala-tRNA(Ala) + 22 Asn-tRNA(Asn) + 15 Gln-tRNA(Gln) + 48 Gly-tRNA(Gly) + 41 Lys-tRNA(Lys) + 29 Phe-tRNA(Phe) + 35 Pro-tRNA(Pro) + 25 Ser-tRNA(Ser) + 36 Thr-tRNA(Thr) + 39 Asp-tRNA(Asp) + 19 s_0428 + 42 s_0748 → 2226 H+ + 1113 ADP + 2226 phosphate + 1113 GDP + 19 tRNA(Val), cytoplasmic + 34 tRNA(Ile), cytoplasmic + 49 tRNA(Leu), cytoplasmic + 12 tRNA(Trp), cytoplasmic + 15 tRNA(Met), cytoplasmic + 3 tRNA(Cys), cytoplasmic + 13 tRNA(His), cytoplasmic + 28 tRNA(Tyr), cytoplasmic + 32 tRNA(Ala), cytoplasmic + 22 tRNA(Asn), cytoplasmic + 15 tRNA(Gln), cytoplasmic + 48 tRNA(Gly), cytoplasmic + 41 tRNA(Lys), cytoplasmic + 29 tRNA(Phe), cytoplasmic + 35 tRNA(Pro), cytoplasmic + 25 tRNA(Ser), cytoplasmic + 36 tRNA(Thr), cytoplasmic + 39 tRNA(Asp), cytoplasmic + KLMA 80180 peptide + 19 s_1583 + 42 s_1591  (cytoplasm)

16165. r_KLMA_80185_peptide_translation
   627 ATP + 1254 H2O + 627 GTP + 18 Val-tRNA(Val) + 12 Ile-tRNA(Ile) + 22 Leu-tRNA(Leu) + 10 Trp-tRNA(Trp) + 6 Met-tRNA(Met) + 4 Cys-tRNA(Cys) + 2 His-tRNA(His) + 12 Tyr-tRNA(Tyr) + 34 Ala-tRNA(Ala) + 17 Asn-tRNA(Asn) + 11 Gln-tRNA(Gln) + 23 Gly-tRNA(Gly) + 17 Lys-tRNA(Lys) + 16 Phe-tRNA(Phe) + 7 Pro-tRNA(Pro) + 32 Ser-tRNA(Ser) + 22 Thr-tRNA(Thr) + 28 Asp-tRNA(Asp) + 5 s_0428 + 15 s_0748 → 1254 H+ + 627 ADP + 1254 phosphate + 627 GDP + 18 tRNA(Val), cytoplasmic + 12 tRNA(Ile), cytoplasmic + 22 tRNA(Leu), cytoplasmic + 10 tRNA(Trp), cytoplasmic + 6 tRNA(Met), cytoplasmic + 4 tRNA(Cys), cytoplasmic + 2 tRNA(His), cytoplasmic + 12 tRNA(Tyr), cytoplasmic + 34 tRNA(Ala), cytoplasmic + 17 tRNA(Asn), cytoplasmic + 11 tRNA(Gln), cytoplasmic + 23 tRNA(Gly), cytoplasmic + 17 tRNA(Lys), cytoplasmic + 16 tRNA(Phe), cytoplasmic + 7 tRNA(Pro), cytoplasmic + 32 tRNA(Ser), cytoplasmic + 22 tRNA(Thr), cytoplasmic + 28 tRNA(Asp), cytoplasmic + KLMA 80185 peptide + 5 s_1583 + 15 s_1591  (cytoplasm)

16166. r_KLMA_80197_peptide_translation
   3553 ATP + 7106 H2O + 3553 GTP + 85 Val-tRNA(Val) + 158 Ile-tRNA(Ile) + 189 Leu-tRNA(Leu) + 35 Trp-tRNA(Trp) + 36 Met-tRNA(Met) + 31 Cys-tRNA(Cys) + 35 His-tRNA(His) + 77 Tyr-tRNA(Tyr) + 82 Ala-tRNA(Ala) + 79 Asn-tRNA(Asn) + 69 Gln-tRNA(Gln) + 86 Gly-tRNA(Gly) + 92 Lys-tRNA(Lys) + 138 Phe-tRNA(Phe) + 75 Pro-tRNA(Pro) + 151 Ser-tRNA(Ser) + 103 Thr-tRNA(Thr) + 74 Asp-tRNA(Asp) + 89 s_0428 + 92 s_0748 → 7106 H+ + 3553 ADP + 7106 phosphate + 3553 GDP + 85 tRNA(Val), cytoplasmic + 158 tRNA(Ile), cytoplasmic + 189 tRNA(Leu), cytoplasmic + 35 tRNA(Trp), cytoplasmic + 36 tRNA(Met), cytoplasmic + 31 tRNA(Cys), cytoplasmic + 35 tRNA(His), cytoplasmic + 77 tRNA(Tyr), cytoplasmic + 82 tRNA(Ala), cytoplasmic + 79 tRNA(Asn), cytoplasmic + 69 tRNA(Gln), cytoplasmic + 86 tRNA(Gly), cytoplasmic + 92 tRNA(Lys), cytoplasmic + 138 tRNA(Phe), cytoplasmic + 75 tRNA(Pro), cytoplasmic + 151 tRNA(Ser), cytoplasmic + 103 tRNA(Thr), cytoplasmic + 74 tRNA(Asp), cytoplasmic + KLMA 80197 peptide + 89 s_1583 + 92 s_1591  (cytoplasm)

16167. r_KLMA_80200_peptide_translation
   1113 ATP + 2226 H2O + 1113 GTP + 19 Val-tRNA(Val) + 34 Ile-tRNA(Ile) + 49 Leu-tRNA(Leu) + 12 Trp-tRNA(Trp) + 15 Met-tRNA(Met) + 3 Cys-tRNA(Cys) + 13 His-tRNA(His) + 28 Tyr-tRNA(Tyr) + 32 Ala-tRNA(Ala) + 22 Asn-tRNA(Asn) + 15 Gln-tRNA(Gln) + 48 Gly-tRNA(Gly) + 41 Lys-tRNA(Lys) + 29 Phe-tRNA(Phe) + 35 Pro-tRNA(Pro) + 25 Ser-tRNA(Ser) + 36 Thr-tRNA(Thr) + 39 Asp-tRNA(Asp) + 19 s_0428 + 42 s_0748 → 2226 H+ + 1113 ADP + 2226 phosphate + 1113 GDP + 19 tRNA(Val), cytoplasmic + 34 tRNA(Ile), cytoplasmic + 49 tRNA(Leu), cytoplasmic + 12 tRNA(Trp), cytoplasmic + 15 tRNA(Met), cytoplasmic + 3 tRNA(Cys), cytoplasmic + 13 tRNA(His), cytoplasmic + 28 tRNA(Tyr), cytoplasmic + 32 tRNA(Ala), cytoplasmic + 22 tRNA(Asn), cytoplasmic + 15 tRNA(Gln), cytoplasmic + 48 tRNA(Gly), cytoplasmic + 41 tRNA(Lys), cytoplasmic + 29 tRNA(Phe), cytoplasmic + 35 tRNA(Pro), cytoplasmic + 25 tRNA(Ser), cytoplasmic + 36 tRNA(Thr), cytoplasmic + 39 tRNA(Asp), cytoplasmic + KLMA 80200 peptide + 19 s_1583 + 42 s_1591  (cytoplasm)

16168. r_KLMA_80204_peptide_translation
   693 ATP + 1386 H2O + 693 GTP + 32 Val-tRNA(Val) + 24 Ile-tRNA(Ile) + 36 Leu-tRNA(Leu) + 5 Trp-tRNA(Trp) + 7 Met-tRNA(Met) + 6 Cys-tRNA(Cys) + 3 His-tRNA(His) + 11 Tyr-tRNA(Tyr) + 22 Ala-tRNA(Ala) + 18 Asn-tRNA(Asn) + 10 Gln-tRNA(Gln) + 24 Gly-tRNA(Gly) + 26 Lys-tRNA(Lys) + 31 Phe-tRNA(Phe) + 10 Pro-tRNA(Pro) + 33 Ser-tRNA(Ser) + 18 Thr-tRNA(Thr) + 9 Asp-tRNA(Asp) + 7 s_0428 + 14 s_0748 → 1386 H+ + 693 ADP + 1386 phosphate + 693 GDP + 32 tRNA(Val), cytoplasmic + 24 tRNA(Ile), cytoplasmic + 36 tRNA(Leu), cytoplasmic + 5 tRNA(Trp), cytoplasmic + 7 tRNA(Met), cytoplasmic + 6 tRNA(Cys), cytoplasmic + 3 tRNA(His), cytoplasmic + 11 tRNA(Tyr), cytoplasmic + 22 tRNA(Ala), cytoplasmic + 18 tRNA(Asn), cytoplasmic + 10 tRNA(Gln), cytoplasmic + 24 tRNA(Gly), cytoplasmic + 26 tRNA(Lys), cytoplasmic + 31 tRNA(Phe), cytoplasmic + 10 tRNA(Pro), cytoplasmic + 33 tRNA(Ser), cytoplasmic + 18 tRNA(Thr), cytoplasmic + 9 tRNA(Asp), cytoplasmic + KLMA 80204 peptide + 7 s_1583 + 14 s_1591  (cytoplasm)

16169. r_KLMA_80208_peptide_translation
   1113 ATP + 2226 H2O + 1113 GTP + 19 Val-tRNA(Val) + 34 Ile-tRNA(Ile) + 49 Leu-tRNA(Leu) + 12 Trp-tRNA(Trp) + 15 Met-tRNA(Met) + 3 Cys-tRNA(Cys) + 13 His-tRNA(His) + 28 Tyr-tRNA(Tyr) + 32 Ala-tRNA(Ala) + 22 Asn-tRNA(Asn) + 15 Gln-tRNA(Gln) + 48 Gly-tRNA(Gly) + 41 Lys-tRNA(Lys) + 29 Phe-tRNA(Phe) + 35 Pro-tRNA(Pro) + 25 Ser-tRNA(Ser) + 36 Thr-tRNA(Thr) + 39 Asp-tRNA(Asp) + 19 s_0428 + 42 s_0748 → 2226 H+ + 1113 ADP + 2226 phosphate + 1113 GDP + 19 tRNA(Val), cytoplasmic + 34 tRNA(Ile), cytoplasmic + 49 tRNA(Leu), cytoplasmic + 12 tRNA(Trp), cytoplasmic + 15 tRNA(Met), cytoplasmic + 3 tRNA(Cys), cytoplasmic + 13 tRNA(His), cytoplasmic + 28 tRNA(Tyr), cytoplasmic + 32 tRNA(Ala), cytoplasmic + 22 tRNA(Asn), cytoplasmic + 15 tRNA(Gln), cytoplasmic + 48 tRNA(Gly), cytoplasmic + 41 tRNA(Lys), cytoplasmic + 29 tRNA(Phe), cytoplasmic + 35 tRNA(Pro), cytoplasmic + 25 tRNA(Ser), cytoplasmic + 36 tRNA(Thr), cytoplasmic + 39 tRNA(Asp), cytoplasmic + KLMA 80208 peptide + 19 s_1583 + 42 s_1591  (cytoplasm)

16170. r_KLMA_80221_peptide_translation
   547 ATP + 1094 H2O + 547 GTP + 29 Val-tRNA(Val) + 16 Ile-tRNA(Ile) + 25 Leu-tRNA(Leu) + Trp-tRNA(Trp) + 4 Met-tRNA(Met) + 5 Cys-tRNA(Cys) + 7 His-tRNA(His) + 7 Tyr-tRNA(Tyr) + 20 Ala-tRNA(Ala) + 9 Asn-tRNA(Asn) + 11 Gln-tRNA(Gln) + 20 Gly-tRNA(Gly) + 19 Lys-tRNA(Lys) + 12 Phe-tRNA(Phe) + 13 Pro-tRNA(Pro) + 21 Ser-tRNA(Ser) + 9 Thr-tRNA(Thr) + 18 Asp-tRNA(Asp) + 13 s_0428 + 14 s_0748 → 1094 H+ + 547 ADP + 1094 phosphate + 547 GDP + 29 tRNA(Val), cytoplasmic + 16 tRNA(Ile), cytoplasmic + 25 tRNA(Leu), cytoplasmic + tRNA(Trp), cytoplasmic + 4 tRNA(Met), cytoplasmic + 5 tRNA(Cys), cytoplasmic + 7 tRNA(His), cytoplasmic + 7 tRNA(Tyr), cytoplasmic + 20 tRNA(Ala), cytoplasmic + 9 tRNA(Asn), cytoplasmic + 11 tRNA(Gln), cytoplasmic + 20 tRNA(Gly), cytoplasmic + 19 tRNA(Lys), cytoplasmic + 12 tRNA(Phe), cytoplasmic + 13 tRNA(Pro), cytoplasmic + 21 tRNA(Ser), cytoplasmic + 9 tRNA(Thr), cytoplasmic + 18 tRNA(Asp), cytoplasmic + KLMA 80221 peptide + 13 s_1583 + 14 s_1591  (cytoplasm)

16171. r_KLMA_80225_peptide_translation
   1113 ATP + 2226 H2O + 1113 GTP + 19 Val-tRNA(Val) + 34 Ile-tRNA(Ile) + 49 Leu-tRNA(Leu) + 12 Trp-tRNA(Trp) + 15 Met-tRNA(Met) + 3 Cys-tRNA(Cys) + 13 His-tRNA(His) + 28 Tyr-tRNA(Tyr) + 32 Ala-tRNA(Ala) + 22 Asn-tRNA(Asn) + 15 Gln-tRNA(Gln) + 48 Gly-tRNA(Gly) + 41 Lys-tRNA(Lys) + 29 Phe-tRNA(Phe) + 35 Pro-tRNA(Pro) + 25 Ser-tRNA(Ser) + 36 Thr-tRNA(Thr) + 39 Asp-tRNA(Asp) + 19 s_0428 + 42 s_0748 → 2226 H+ + 1113 ADP + 2226 phosphate + 1113 GDP + 19 tRNA(Val), cytoplasmic + 34 tRNA(Ile), cytoplasmic + 49 tRNA(Leu), cytoplasmic + 12 tRNA(Trp), cytoplasmic + 15 tRNA(Met), cytoplasmic + 3 tRNA(Cys), cytoplasmic + 13 tRNA(His), cytoplasmic + 28 tRNA(Tyr), cytoplasmic + 32 tRNA(Ala), cytoplasmic + 22 tRNA(Asn), cytoplasmic + 15 tRNA(Gln), cytoplasmic + 48 tRNA(Gly), cytoplasmic + 41 tRNA(Lys), cytoplasmic + 29 tRNA(Phe), cytoplasmic + 35 tRNA(Pro), cytoplasmic + 25 tRNA(Ser), cytoplasmic + 36 tRNA(Thr), cytoplasmic + 39 tRNA(Asp), cytoplasmic + KLMA 80225 peptide + 19 s_1583 + 42 s_1591  (cytoplasm)

16172. r_KLMA_80229_peptide_translation
   251 ATP + 502 H2O + 251 GTP + 13 Val-tRNA(Val) + 8 Ile-tRNA(Ile) + 20 Leu-tRNA(Leu) + 2 Met-tRNA(Met) + Cys-tRNA(Cys) + 2 His-tRNA(His) + 2 Tyr-tRNA(Tyr) + 8 Ala-tRNA(Ala) + 8 Asn-tRNA(Asn) + 7 Gln-tRNA(Gln) + 6 Gly-tRNA(Gly) + 7 Lys-tRNA(Lys) + 15 Phe-tRNA(Phe) + 3 Pro-tRNA(Pro) + 12 Ser-tRNA(Ser) + 4 Thr-tRNA(Thr) + 2 Asp-tRNA(Asp) + 3 s_0428 + 2 s_0748 → 502 H+ + 251 ADP + 502 phosphate + 251 GDP + 13 tRNA(Val), cytoplasmic + 8 tRNA(Ile), cytoplasmic + 20 tRNA(Leu), cytoplasmic + 2 tRNA(Met), cytoplasmic + tRNA(Cys), cytoplasmic + 2 tRNA(His), cytoplasmic + 2 tRNA(Tyr), cytoplasmic + 8 tRNA(Ala), cytoplasmic + 8 tRNA(Asn), cytoplasmic + 7 tRNA(Gln), cytoplasmic + 6 tRNA(Gly), cytoplasmic + 7 tRNA(Lys), cytoplasmic + 15 tRNA(Phe), cytoplasmic + 3 tRNA(Pro), cytoplasmic + 12 tRNA(Ser), cytoplasmic + 4 tRNA(Thr), cytoplasmic + 2 tRNA(Asp), cytoplasmic + KLMA 80229 peptide + 3 s_1583 + 2 s_1591  (cytoplasm)

16173. r_KLMA_80233_peptide_translation
   1451 ATP + 2902 H2O + 1451 GTP + 45 Val-tRNA(Val) + 57 Ile-tRNA(Ile) + 77 Leu-tRNA(Leu) + 5 Trp-tRNA(Trp) + 21 Met-tRNA(Met) + 5 Cys-tRNA(Cys) + 10 His-tRNA(His) + 27 Tyr-tRNA(Tyr) + 40 Ala-tRNA(Ala) + 41 Asn-tRNA(Asn) + 17 Gln-tRNA(Gln) + 48 Gly-tRNA(Gly) + 45 Lys-tRNA(Lys) + 57 Phe-tRNA(Phe) + 36 Pro-tRNA(Pro) + 75 Ser-tRNA(Ser) + 37 Thr-tRNA(Thr) + 31 Asp-tRNA(Asp) + 25 s_0428 + 26 s_0748 → 2902 H+ + 1451 ADP + 2902 phosphate + 1451 GDP + 45 tRNA(Val), cytoplasmic + 57 tRNA(Ile), cytoplasmic + 77 tRNA(Leu), cytoplasmic + 5 tRNA(Trp), cytoplasmic + 21 tRNA(Met), cytoplasmic + 5 tRNA(Cys), cytoplasmic + 10 tRNA(His), cytoplasmic + 27 tRNA(Tyr), cytoplasmic + 40 tRNA(Ala), cytoplasmic + 41 tRNA(Asn), cytoplasmic + 17 tRNA(Gln), cytoplasmic + 48 tRNA(Gly), cytoplasmic + 45 tRNA(Lys), cytoplasmic + 57 tRNA(Phe), cytoplasmic + 36 tRNA(Pro), cytoplasmic + 75 tRNA(Ser), cytoplasmic + 37 tRNA(Thr), cytoplasmic + 31 tRNA(Asp), cytoplasmic + KLMA 80233 peptide + 25 s_1583 + 26 s_1591  (cytoplasm)

16174. r_KLMA_80235_peptide_translation
   525 ATP + 1050 H2O + 525 GTP + 15 Val-tRNA(Val) + 24 Ile-tRNA(Ile) + 23 Leu-tRNA(Leu) + 5 Met-tRNA(Met) + Cys-tRNA(Cys) + 9 His-tRNA(His) + 5 Tyr-tRNA(Tyr) + 14 Ala-tRNA(Ala) + 18 Asn-tRNA(Asn) + 25 Gln-tRNA(Gln) + 7 Gly-tRNA(Gly) + 16 Lys-tRNA(Lys) + 5 Phe-tRNA(Phe) + 5 Pro-tRNA(Pro) + 19 Ser-tRNA(Ser) + 17 Thr-tRNA(Thr) + 14 Asp-tRNA(Asp) + 13 s_0428 + 27 s_0748 → 1050 H+ + 525 ADP + 1050 phosphate + 525 GDP + 15 tRNA(Val), cytoplasmic + 24 tRNA(Ile), cytoplasmic + 23 tRNA(Leu), cytoplasmic + 5 tRNA(Met), cytoplasmic + tRNA(Cys), cytoplasmic + 9 tRNA(His), cytoplasmic + 5 tRNA(Tyr), cytoplasmic + 14 tRNA(Ala), cytoplasmic + 18 tRNA(Asn), cytoplasmic + 25 tRNA(Gln), cytoplasmic + 7 tRNA(Gly), cytoplasmic + 16 tRNA(Lys), cytoplasmic + 5 tRNA(Phe), cytoplasmic + 5 tRNA(Pro), cytoplasmic + 19 tRNA(Ser), cytoplasmic + 17 tRNA(Thr), cytoplasmic + 14 tRNA(Asp), cytoplasmic + KLMA 80235 peptide + 13 s_1583 + 27 s_1591  (cytoplasm)

16175. r_KLMA_80238_peptide_translation
   577 ATP + 1154 H2O + 577 GTP + 17 Val-tRNA(Val) + 10 Ile-tRNA(Ile) + 18 Leu-tRNA(Leu) + 7 Trp-tRNA(Trp) + 7 Met-tRNA(Met) + 5 Cys-tRNA(Cys) + 7 His-tRNA(His) + 9 Tyr-tRNA(Tyr) + 15 Ala-tRNA(Ala) + 15 Asn-tRNA(Asn) + 11 Gln-tRNA(Gln) + 20 Gly-tRNA(Gly) + 21 Lys-tRNA(Lys) + 14 Phe-tRNA(Phe) + 24 Pro-tRNA(Pro) + 21 Ser-tRNA(Ser) + 14 Thr-tRNA(Thr) + 25 Asp-tRNA(Asp) + 11 s_0428 + 17 s_0748 → 1154 H+ + 577 ADP + 1154 phosphate + 577 GDP + 17 tRNA(Val), cytoplasmic + 10 tRNA(Ile), cytoplasmic + 18 tRNA(Leu), cytoplasmic + 7 tRNA(Trp), cytoplasmic + 7 tRNA(Met), cytoplasmic + 5 tRNA(Cys), cytoplasmic + 7 tRNA(His), cytoplasmic + 9 tRNA(Tyr), cytoplasmic + 15 tRNA(Ala), cytoplasmic + 15 tRNA(Asn), cytoplasmic + 11 tRNA(Gln), cytoplasmic + 20 tRNA(Gly), cytoplasmic + 21 tRNA(Lys), cytoplasmic + 14 tRNA(Phe), cytoplasmic + 24 tRNA(Pro), cytoplasmic + 21 tRNA(Ser), cytoplasmic + 14 tRNA(Thr), cytoplasmic + 25 tRNA(Asp), cytoplasmic + KLMA 80238 peptide + 11 s_1583 + 17 s_1591  (cytoplasm)

16176. r_KLMA_80273_peptide_translation
   1147 ATP + 2294 H2O + 1147 GTP + 40 Val-tRNA(Val) + 49 Ile-tRNA(Ile) + 53 Leu-tRNA(Leu) + 7 Trp-tRNA(Trp) + 19 Met-tRNA(Met) + 9 Cys-tRNA(Cys) + 9 His-tRNA(His) + 17 Tyr-tRNA(Tyr) + 45 Ala-tRNA(Ala) + 21 Asn-tRNA(Asn) + 19 Gln-tRNA(Gln) + 47 Gly-tRNA(Gly) + 27 Lys-tRNA(Lys) + 38 Phe-tRNA(Phe) + 20 Pro-tRNA(Pro) + 49 Ser-tRNA(Ser) + 40 Thr-tRNA(Thr) + 23 Asp-tRNA(Asp) + 18 s_0428 + 23 s_0748 → 2294 H+ + 1147 ADP + 2294 phosphate + 1147 GDP + 40 tRNA(Val), cytoplasmic + 49 tRNA(Ile), cytoplasmic + 53 tRNA(Leu), cytoplasmic + 7 tRNA(Trp), cytoplasmic + 19 tRNA(Met), cytoplasmic + 9 tRNA(Cys), cytoplasmic + 9 tRNA(His), cytoplasmic + 17 tRNA(Tyr), cytoplasmic + 45 tRNA(Ala), cytoplasmic + 21 tRNA(Asn), cytoplasmic + 19 tRNA(Gln), cytoplasmic + 47 tRNA(Gly), cytoplasmic + 27 tRNA(Lys), cytoplasmic + 38 tRNA(Phe), cytoplasmic + 20 tRNA(Pro), cytoplasmic + 49 tRNA(Ser), cytoplasmic + 40 tRNA(Thr), cytoplasmic + 23 tRNA(Asp), cytoplasmic + KLMA 80273 peptide + 18 s_1583 + 23 s_1591  (cytoplasm)

16177. r_KLMA_80276_peptide_translation
   875 ATP + 1750 H2O + 875 GTP + 19 Val-tRNA(Val) + 31 Ile-tRNA(Ile) + 69 Leu-tRNA(Leu) + 11 Trp-tRNA(Trp) + 11 Met-tRNA(Met) + 10 Cys-tRNA(Cys) + 9 His-tRNA(His) + 29 Tyr-tRNA(Tyr) + 18 Ala-tRNA(Ala) + 19 Asn-tRNA(Asn) + 11 Gln-tRNA(Gln) + 31 Gly-tRNA(Gly) + 20 Lys-tRNA(Lys) + 24 Phe-tRNA(Phe) + 20 Pro-tRNA(Pro) + 30 Ser-tRNA(Ser) + 25 Thr-tRNA(Thr) + 16 Asp-tRNA(Asp) + 15 s_0428 + 19 s_0748 → 1750 H+ + 875 ADP + 1750 phosphate + 875 GDP + 19 tRNA(Val), cytoplasmic + 31 tRNA(Ile), cytoplasmic + 69 tRNA(Leu), cytoplasmic + 11 tRNA(Trp), cytoplasmic + 11 tRNA(Met), cytoplasmic + 10 tRNA(Cys), cytoplasmic + 9 tRNA(His), cytoplasmic + 29 tRNA(Tyr), cytoplasmic + 18 tRNA(Ala), cytoplasmic + 19 tRNA(Asn), cytoplasmic + 11 tRNA(Gln), cytoplasmic + 31 tRNA(Gly), cytoplasmic + 20 tRNA(Lys), cytoplasmic + 24 tRNA(Phe), cytoplasmic + 20 tRNA(Pro), cytoplasmic + 30 tRNA(Ser), cytoplasmic + 25 tRNA(Thr), cytoplasmic + 16 tRNA(Asp), cytoplasmic + KLMA 80276 peptide + 15 s_1583 + 19 s_1591  (cytoplasm)

16178. r_KLMA_80292_peptide_translation
   1033 ATP + 2066 H2O + 1033 GTP + 45 Val-tRNA(Val) + 34 Ile-tRNA(Ile) + 53 Leu-tRNA(Leu) + 14 Trp-tRNA(Trp) + 12 Met-tRNA(Met) + 7 Cys-tRNA(Cys) + 11 His-tRNA(His) + 23 Tyr-tRNA(Tyr) + 30 Ala-tRNA(Ala) + 12 Asn-tRNA(Asn) + 20 Gln-tRNA(Gln) + 29 Gly-tRNA(Gly) + 45 Lys-tRNA(Lys) + 25 Phe-tRNA(Phe) + 24 Pro-tRNA(Pro) + 36 Ser-tRNA(Ser) + 22 Thr-tRNA(Thr) + 26 Asp-tRNA(Asp) + 22 s_0428 + 26 s_0748 → 2066 H+ + 1033 ADP + 2066 phosphate + 1033 GDP + 45 tRNA(Val), cytoplasmic + 34 tRNA(Ile), cytoplasmic + 53 tRNA(Leu), cytoplasmic + 14 tRNA(Trp), cytoplasmic + 12 tRNA(Met), cytoplasmic + 7 tRNA(Cys), cytoplasmic + 11 tRNA(His), cytoplasmic + 23 tRNA(Tyr), cytoplasmic + 30 tRNA(Ala), cytoplasmic + 12 tRNA(Asn), cytoplasmic + 20 tRNA(Gln), cytoplasmic + 29 tRNA(Gly), cytoplasmic + 45 tRNA(Lys), cytoplasmic + 25 tRNA(Phe), cytoplasmic + 24 tRNA(Pro), cytoplasmic + 36 tRNA(Ser), cytoplasmic + 22 tRNA(Thr), cytoplasmic + 26 tRNA(Asp), cytoplasmic + KLMA 80292 peptide + 22 s_1583 + 26 s_1591  (cytoplasm)

16179. r_KLMA_80294_peptide_translation
   589 ATP + 1178 H2O + 589 GTP + 26 Val-tRNA(Val) + 19 Ile-tRNA(Ile) + 23 Leu-tRNA(Leu) + 5 Trp-tRNA(Trp) + 8 Met-tRNA(Met) + 3 Cys-tRNA(Cys) + 10 His-tRNA(His) + 12 Tyr-tRNA(Tyr) + 15 Ala-tRNA(Ala) + 7 Asn-tRNA(Asn) + 10 Gln-tRNA(Gln) + 15 Gly-tRNA(Gly) + 21 Lys-tRNA(Lys) + 12 Phe-tRNA(Phe) + 15 Pro-tRNA(Pro) + 23 Ser-tRNA(Ser) + 17 Thr-tRNA(Thr) + 20 Asp-tRNA(Asp) + 9 s_0428 + 24 s_0748 → 1178 H+ + 589 ADP + 1178 phosphate + 589 GDP + 26 tRNA(Val), cytoplasmic + 19 tRNA(Ile), cytoplasmic + 23 tRNA(Leu), cytoplasmic + 5 tRNA(Trp), cytoplasmic + 8 tRNA(Met), cytoplasmic + 3 tRNA(Cys), cytoplasmic + 10 tRNA(His), cytoplasmic + 12 tRNA(Tyr), cytoplasmic + 15 tRNA(Ala), cytoplasmic + 7 tRNA(Asn), cytoplasmic + 10 tRNA(Gln), cytoplasmic + 15 tRNA(Gly), cytoplasmic + 21 tRNA(Lys), cytoplasmic + 12 tRNA(Phe), cytoplasmic + 15 tRNA(Pro), cytoplasmic + 23 tRNA(Ser), cytoplasmic + 17 tRNA(Thr), cytoplasmic + 20 tRNA(Asp), cytoplasmic + KLMA 80294 peptide + 9 s_1583 + 24 s_1591  (cytoplasm)

16180. r_KLMA_80296_peptide_translation
   451 ATP + 902 H2O + 451 GTP + 15 Val-tRNA(Val) + 14 Ile-tRNA(Ile) + 25 Leu-tRNA(Leu) + 2 Trp-tRNA(Trp) + 8 Met-tRNA(Met) + 3 Cys-tRNA(Cys) + His-tRNA(His) + 4 Tyr-tRNA(Tyr) + 12 Ala-tRNA(Ala) + 11 Asn-tRNA(Asn) + 7 Gln-tRNA(Gln) + 15 Gly-tRNA(Gly) + 15 Lys-tRNA(Lys) + 8 Phe-tRNA(Phe) + 12 Pro-tRNA(Pro) + 12 Ser-tRNA(Ser) + 14 Thr-tRNA(Thr) + 13 Asp-tRNA(Asp) + 13 s_0428 + 21 s_0748 → 902 H+ + 451 ADP + 902 phosphate + 451 GDP + 15 tRNA(Val), cytoplasmic + 14 tRNA(Ile), cytoplasmic + 25 tRNA(Leu), cytoplasmic + 2 tRNA(Trp), cytoplasmic + 8 tRNA(Met), cytoplasmic + 3 tRNA(Cys), cytoplasmic + tRNA(His), cytoplasmic + 4 tRNA(Tyr), cytoplasmic + 12 tRNA(Ala), cytoplasmic + 11 tRNA(Asn), cytoplasmic + 7 tRNA(Gln), cytoplasmic + 15 tRNA(Gly), cytoplasmic + 15 tRNA(Lys), cytoplasmic + 8 tRNA(Phe), cytoplasmic + 12 tRNA(Pro), cytoplasmic + 12 tRNA(Ser), cytoplasmic + 14 tRNA(Thr), cytoplasmic + 13 tRNA(Asp), cytoplasmic + KLMA 80296 peptide + 13 s_1583 + 21 s_1591  (cytoplasm)

16181. r_KLMA_80299_peptide_translation
   2775 ATP + 5550 H2O + 2775 GTP + 108 Val-tRNA(Val) + 85 Ile-tRNA(Ile) + 142 Leu-tRNA(Leu) + 16 Trp-tRNA(Trp) + 18 Met-tRNA(Met) + 12 Cys-tRNA(Cys) + 24 His-tRNA(His) + 45 Tyr-tRNA(Tyr) + 93 Ala-tRNA(Ala) + 61 Asn-tRNA(Asn) + 47 Gln-tRNA(Gln) + 95 Gly-tRNA(Gly) + 85 Lys-tRNA(Lys) + 58 Phe-tRNA(Phe) + 70 Pro-tRNA(Pro) + 110 Ser-tRNA(Ser) + 87 Thr-tRNA(Thr) + 90 Asp-tRNA(Asp) + 61 s_0428 + 80 s_0748 → 5550 H+ + 2775 ADP + 5550 phosphate + 2775 GDP + 108 tRNA(Val), cytoplasmic + 85 tRNA(Ile), cytoplasmic + 142 tRNA(Leu), cytoplasmic + 16 tRNA(Trp), cytoplasmic + 18 tRNA(Met), cytoplasmic + 12 tRNA(Cys), cytoplasmic + 24 tRNA(His), cytoplasmic + 45 tRNA(Tyr), cytoplasmic + 93 tRNA(Ala), cytoplasmic + 61 tRNA(Asn), cytoplasmic + 47 tRNA(Gln), cytoplasmic + 95 tRNA(Gly), cytoplasmic + 85 tRNA(Lys), cytoplasmic + 58 tRNA(Phe), cytoplasmic + 70 tRNA(Pro), cytoplasmic + 110 tRNA(Ser), cytoplasmic + 87 tRNA(Thr), cytoplasmic + 90 tRNA(Asp), cytoplasmic + KLMA 80299 peptide + 61 s_1583 + 80 s_1591  (cytoplasm)

16182. r_KLMA_80301_peptide_translation
   319 ATP + 638 H2O + 319 GTP + 11 Val-tRNA(Val) + 6 Ile-tRNA(Ile) + 9 Leu-tRNA(Leu) + Trp-tRNA(Trp) + 4 Met-tRNA(Met) + 4 Cys-tRNA(Cys) + 5 His-tRNA(His) + 6 Tyr-tRNA(Tyr) + 8 Ala-tRNA(Ala) + 7 Asn-tRNA(Asn) + 8 Gln-tRNA(Gln) + 11 Gly-tRNA(Gly) + 15 Lys-tRNA(Lys) + 12 Phe-tRNA(Phe) + 6 Pro-tRNA(Pro) + 11 Ser-tRNA(Ser) + 5 Thr-tRNA(Thr) + 9 Asp-tRNA(Asp) + 8 s_0428 + 13 s_0748 → 638 H+ + 319 ADP + 638 phosphate + 319 GDP + 11 tRNA(Val), cytoplasmic + 6 tRNA(Ile), cytoplasmic + 9 tRNA(Leu), cytoplasmic + tRNA(Trp), cytoplasmic + 4 tRNA(Met), cytoplasmic + 4 tRNA(Cys), cytoplasmic + 5 tRNA(His), cytoplasmic + 6 tRNA(Tyr), cytoplasmic + 8 tRNA(Ala), cytoplasmic + 7 tRNA(Asn), cytoplasmic + 8 tRNA(Gln), cytoplasmic + 11 tRNA(Gly), cytoplasmic + 15 tRNA(Lys), cytoplasmic + 12 tRNA(Phe), cytoplasmic + 6 tRNA(Pro), cytoplasmic + 11 tRNA(Ser), cytoplasmic + 5 tRNA(Thr), cytoplasmic + 9 tRNA(Asp), cytoplasmic + KLMA 80301 peptide + 8 s_1583 + 13 s_1591  (cytoplasm)

16183. r_KLMA_80302_peptide_translation
   1361 ATP + 2722 H2O + 1361 GTP + 44 Val-tRNA(Val) + 35 Ile-tRNA(Ile) + 67 Leu-tRNA(Leu) + 8 Trp-tRNA(Trp) + 5 Met-tRNA(Met) + 3 Cys-tRNA(Cys) + 17 His-tRNA(His) + 25 Tyr-tRNA(Tyr) + 65 Ala-tRNA(Ala) + 32 Asn-tRNA(Asn) + 26 Gln-tRNA(Gln) + 60 Gly-tRNA(Gly) + 41 Lys-tRNA(Lys) + 31 Phe-tRNA(Phe) + 38 Pro-tRNA(Pro) + 52 Ser-tRNA(Ser) + 32 Thr-tRNA(Thr) + 35 Asp-tRNA(Asp) + 22 s_0428 + 42 s_0748 → 2722 H+ + 1361 ADP + 2722 phosphate + 1361 GDP + 44 tRNA(Val), cytoplasmic + 35 tRNA(Ile), cytoplasmic + 67 tRNA(Leu), cytoplasmic + 8 tRNA(Trp), cytoplasmic + 5 tRNA(Met), cytoplasmic + 3 tRNA(Cys), cytoplasmic + 17 tRNA(His), cytoplasmic + 25 tRNA(Tyr), cytoplasmic + 65 tRNA(Ala), cytoplasmic + 32 tRNA(Asn), cytoplasmic + 26 tRNA(Gln), cytoplasmic + 60 tRNA(Gly), cytoplasmic + 41 tRNA(Lys), cytoplasmic + 31 tRNA(Phe), cytoplasmic + 38 tRNA(Pro), cytoplasmic + 52 tRNA(Ser), cytoplasmic + 32 tRNA(Thr), cytoplasmic + 35 tRNA(Asp), cytoplasmic + KLMA 80302 peptide + 22 s_1583 + 42 s_1591  (cytoplasm)

16184. r_KLMA_80306_peptide_translation
   705 ATP + 1410 H2O + 705 GTP + 36 Val-tRNA(Val) + 22 Ile-tRNA(Ile) + 23 Leu-tRNA(Leu) + 5 Trp-tRNA(Trp) + 8 Met-tRNA(Met) + 6 Cys-tRNA(Cys) + 6 His-tRNA(His) + 13 Tyr-tRNA(Tyr) + 38 Ala-tRNA(Ala) + 11 Asn-tRNA(Asn) + 9 Gln-tRNA(Gln) + 43 Gly-tRNA(Gly) + 30 Lys-tRNA(Lys) + 8 Phe-tRNA(Phe) + 15 Pro-tRNA(Pro) + 19 Ser-tRNA(Ser) + 15 Thr-tRNA(Thr) + 15 Asp-tRNA(Asp) + 6 s_0428 + 24 s_0748 → 1410 H+ + 705 ADP + 1410 phosphate + 705 GDP + 36 tRNA(Val), cytoplasmic + 22 tRNA(Ile), cytoplasmic + 23 tRNA(Leu), cytoplasmic + 5 tRNA(Trp), cytoplasmic + 8 tRNA(Met), cytoplasmic + 6 tRNA(Cys), cytoplasmic + 6 tRNA(His), cytoplasmic + 13 tRNA(Tyr), cytoplasmic + 38 tRNA(Ala), cytoplasmic + 11 tRNA(Asn), cytoplasmic + 9 tRNA(Gln), cytoplasmic + 43 tRNA(Gly), cytoplasmic + 30 tRNA(Lys), cytoplasmic + 8 tRNA(Phe), cytoplasmic + 15 tRNA(Pro), cytoplasmic + 19 tRNA(Ser), cytoplasmic + 15 tRNA(Thr), cytoplasmic + 15 tRNA(Asp), cytoplasmic + KLMA 80306 peptide + 6 s_1583 + 24 s_1591  (cytoplasm)

16185. r_KLMA_80312_peptide_translation
   1335 ATP + 2670 H2O + 1335 GTP + 51 Val-tRNA(Val) + 36 Ile-tRNA(Ile) + 53 Leu-tRNA(Leu) + 7 Trp-tRNA(Trp) + 15 Met-tRNA(Met) + 5 Cys-tRNA(Cys) + 12 His-tRNA(His) + 20 Tyr-tRNA(Tyr) + 56 Ala-tRNA(Ala) + 22 Asn-tRNA(Asn) + 14 Gln-tRNA(Gln) + 40 Gly-tRNA(Gly) + 59 Lys-tRNA(Lys) + 32 Phe-tRNA(Phe) + 30 Pro-tRNA(Pro) + 39 Ser-tRNA(Ser) + 33 Thr-tRNA(Thr) + 40 Asp-tRNA(Asp) + 36 s_0428 + 67 s_0748 → 2670 H+ + 1335 ADP + 2670 phosphate + 1335 GDP + 51 tRNA(Val), cytoplasmic + 36 tRNA(Ile), cytoplasmic + 53 tRNA(Leu), cytoplasmic + 7 tRNA(Trp), cytoplasmic + 15 tRNA(Met), cytoplasmic + 5 tRNA(Cys), cytoplasmic + 12 tRNA(His), cytoplasmic + 20 tRNA(Tyr), cytoplasmic + 56 tRNA(Ala), cytoplasmic + 22 tRNA(Asn), cytoplasmic + 14 tRNA(Gln), cytoplasmic + 40 tRNA(Gly), cytoplasmic + 59 tRNA(Lys), cytoplasmic + 32 tRNA(Phe), cytoplasmic + 30 tRNA(Pro), cytoplasmic + 39 tRNA(Ser), cytoplasmic + 33 tRNA(Thr), cytoplasmic + 40 tRNA(Asp), cytoplasmic + KLMA 80312 peptide + 36 s_1583 + 67 s_1591  (cytoplasm)

16186. r_KLMA_80317_peptide_translation
   1013 ATP + 2026 H2O + 1013 GTP + 42 Val-tRNA(Val) + 35 Ile-tRNA(Ile) + 47 Leu-tRNA(Leu) + 10 Trp-tRNA(Trp) + 9 Met-tRNA(Met) + 5 Cys-tRNA(Cys) + 14 His-tRNA(His) + 21 Tyr-tRNA(Tyr) + 27 Ala-tRNA(Ala) + 28 Asn-tRNA(Asn) + 19 Gln-tRNA(Gln) + 35 Gly-tRNA(Gly) + 31 Lys-tRNA(Lys) + 24 Phe-tRNA(Phe) + 20 Pro-tRNA(Pro) + 41 Ser-tRNA(Ser) + 20 Thr-tRNA(Thr) + 20 Asp-tRNA(Asp) + 18 s_0428 + 40 s_0748 → 2026 H+ + 1013 ADP + 2026 phosphate + 1013 GDP + 42 tRNA(Val), cytoplasmic + 35 tRNA(Ile), cytoplasmic + 47 tRNA(Leu), cytoplasmic + 10 tRNA(Trp), cytoplasmic + 9 tRNA(Met), cytoplasmic + 5 tRNA(Cys), cytoplasmic + 14 tRNA(His), cytoplasmic + 21 tRNA(Tyr), cytoplasmic + 27 tRNA(Ala), cytoplasmic + 28 tRNA(Asn), cytoplasmic + 19 tRNA(Gln), cytoplasmic + 35 tRNA(Gly), cytoplasmic + 31 tRNA(Lys), cytoplasmic + 24 tRNA(Phe), cytoplasmic + 20 tRNA(Pro), cytoplasmic + 41 tRNA(Ser), cytoplasmic + 20 tRNA(Thr), cytoplasmic + 20 tRNA(Asp), cytoplasmic + KLMA 80317 peptide + 18 s_1583 + 40 s_1591  (cytoplasm)

16187. r_KLMA_80318_peptide_translation
   1143 ATP + 2286 H2O + 1143 GTP + 35 Val-tRNA(Val) + 34 Ile-tRNA(Ile) + 57 Leu-tRNA(Leu) + 7 Trp-tRNA(Trp) + 14 Met-tRNA(Met) + 3 Cys-tRNA(Cys) + 10 His-tRNA(His) + 26 Tyr-tRNA(Tyr) + 39 Ala-tRNA(Ala) + 26 Asn-tRNA(Asn) + 18 Gln-tRNA(Gln) + 40 Gly-tRNA(Gly) + 41 Lys-tRNA(Lys) + 20 Phe-tRNA(Phe) + 34 Pro-tRNA(Pro) + 40 Ser-tRNA(Ser) + 31 Thr-tRNA(Thr) + 32 Asp-tRNA(Asp) + 18 s_0428 + 46 s_0748 → 2286 H+ + 1143 ADP + 2286 phosphate + 1143 GDP + 35 tRNA(Val), cytoplasmic + 34 tRNA(Ile), cytoplasmic + 57 tRNA(Leu), cytoplasmic + 7 tRNA(Trp), cytoplasmic + 14 tRNA(Met), cytoplasmic + 3 tRNA(Cys), cytoplasmic + 10 tRNA(His), cytoplasmic + 26 tRNA(Tyr), cytoplasmic + 39 tRNA(Ala), cytoplasmic + 26 tRNA(Asn), cytoplasmic + 18 tRNA(Gln), cytoplasmic + 40 tRNA(Gly), cytoplasmic + 41 tRNA(Lys), cytoplasmic + 20 tRNA(Phe), cytoplasmic + 34 tRNA(Pro), cytoplasmic + 40 tRNA(Ser), cytoplasmic + 31 tRNA(Thr), cytoplasmic + 32 tRNA(Asp), cytoplasmic + KLMA 80318 peptide + 18 s_1583 + 46 s_1591  (cytoplasm)

16188. r_KLMA_80322_peptide_translation
   127 ATP + 254 H2O + 127 GTP + 3 Val-tRNA(Val) + 6 Ile-tRNA(Ile) + 6 Leu-tRNA(Leu) + 2 Trp-tRNA(Trp) + 4 Met-tRNA(Met) + 2 His-tRNA(His) + 3 Tyr-tRNA(Tyr) + 5 Ala-tRNA(Ala) + 2 Asn-tRNA(Asn) + 3 Gln-tRNA(Gln) + 2 Gly-tRNA(Gly) + 6 Lys-tRNA(Lys) + 4 Phe-tRNA(Phe) + 7 Pro-tRNA(Pro) + 4 Ser-tRNA(Ser) + 3 s_0428 + s_0748 → 254 H+ + 127 ADP + 254 phosphate + 127 GDP + 3 tRNA(Val), cytoplasmic + 6 tRNA(Ile), cytoplasmic + 6 tRNA(Leu), cytoplasmic + 2 tRNA(Trp), cytoplasmic + 4 tRNA(Met), cytoplasmic + 2 tRNA(His), cytoplasmic + 3 tRNA(Tyr), cytoplasmic + 5 tRNA(Ala), cytoplasmic + 2 tRNA(Asn), cytoplasmic + 3 tRNA(Gln), cytoplasmic + 2 tRNA(Gly), cytoplasmic + 6 tRNA(Lys), cytoplasmic + 4 tRNA(Phe), cytoplasmic + 7 tRNA(Pro), cytoplasmic + 4 tRNA(Ser), cytoplasmic + KLMA 80322 peptide + 3 s_1583 + s_1591  (cytoplasm)

16189. r_KLMA_80332_peptide_translation
   521 ATP + 1042 H2O + 521 GTP + 16 Val-tRNA(Val) + 26 Ile-tRNA(Ile) + 22 Leu-tRNA(Leu) + Trp-tRNA(Trp) + 5 Met-tRNA(Met) + Cys-tRNA(Cys) + 5 His-tRNA(His) + 10 Tyr-tRNA(Tyr) + 10 Ala-tRNA(Ala) + 13 Asn-tRNA(Asn) + 7 Gln-tRNA(Gln) + 7 Gly-tRNA(Gly) + 24 Lys-tRNA(Lys) + 14 Phe-tRNA(Phe) + 14 Pro-tRNA(Pro) + 15 Ser-tRNA(Ser) + 14 Thr-tRNA(Thr) + 15 Asp-tRNA(Asp) + 13 s_0428 + 28 s_0748 → 1042 H+ + 521 ADP + 1042 phosphate + 521 GDP + 16 tRNA(Val), cytoplasmic + 26 tRNA(Ile), cytoplasmic + 22 tRNA(Leu), cytoplasmic + tRNA(Trp), cytoplasmic + 5 tRNA(Met), cytoplasmic + tRNA(Cys), cytoplasmic + 5 tRNA(His), cytoplasmic + 10 tRNA(Tyr), cytoplasmic + 10 tRNA(Ala), cytoplasmic + 13 tRNA(Asn), cytoplasmic + 7 tRNA(Gln), cytoplasmic + 7 tRNA(Gly), cytoplasmic + 24 tRNA(Lys), cytoplasmic + 14 tRNA(Phe), cytoplasmic + 14 tRNA(Pro), cytoplasmic + 15 tRNA(Ser), cytoplasmic + 14 tRNA(Thr), cytoplasmic + 15 tRNA(Asp), cytoplasmic + KLMA 80332 peptide + 13 s_1583 + 28 s_1591  (cytoplasm)

16190. r_KLMA_80334_peptide_translation
   307 ATP + 614 H2O + 307 GTP + 8 Val-tRNA(Val) + 11 Ile-tRNA(Ile) + 11 Leu-tRNA(Leu) + 2 Trp-tRNA(Trp) + 7 Met-tRNA(Met) + 5 Cys-tRNA(Cys) + 3 His-tRNA(His) + 7 Tyr-tRNA(Tyr) + 6 Ala-tRNA(Ala) + 5 Asn-tRNA(Asn) + 2 Gln-tRNA(Gln) + 20 Gly-tRNA(Gly) + 11 Lys-tRNA(Lys) + 3 Phe-tRNA(Phe) + 5 Pro-tRNA(Pro) + 7 Ser-tRNA(Ser) + 9 Thr-tRNA(Thr) + 9 Asp-tRNA(Asp) + 6 s_0428 + 16 s_0748 → 614 H+ + 307 ADP + 614 phosphate + 307 GDP + 8 tRNA(Val), cytoplasmic + 11 tRNA(Ile), cytoplasmic + 11 tRNA(Leu), cytoplasmic + 2 tRNA(Trp), cytoplasmic + 7 tRNA(Met), cytoplasmic + 5 tRNA(Cys), cytoplasmic + 3 tRNA(His), cytoplasmic + 7 tRNA(Tyr), cytoplasmic + 6 tRNA(Ala), cytoplasmic + 5 tRNA(Asn), cytoplasmic + 2 tRNA(Gln), cytoplasmic + 20 tRNA(Gly), cytoplasmic + 11 tRNA(Lys), cytoplasmic + 3 tRNA(Phe), cytoplasmic + 5 tRNA(Pro), cytoplasmic + 7 tRNA(Ser), cytoplasmic + 9 tRNA(Thr), cytoplasmic + 9 tRNA(Asp), cytoplasmic + KLMA 80334 peptide + 6 s_1583 + 16 s_1591  (cytoplasm)

16191. r_KLMA_80336_peptide_translation
   1105 ATP + 2210 H2O + 1105 GTP + 31 Val-tRNA(Val) + 32 Ile-tRNA(Ile) + 57 Leu-tRNA(Leu) + 9 Trp-tRNA(Trp) + 15 Met-tRNA(Met) + 11 Cys-tRNA(Cys) + 13 His-tRNA(His) + 24 Tyr-tRNA(Tyr) + 24 Ala-tRNA(Ala) + 30 Asn-tRNA(Asn) + 23 Gln-tRNA(Gln) + 29 Gly-tRNA(Gly) + 40 Lys-tRNA(Lys) + 17 Phe-tRNA(Phe) + 22 Pro-tRNA(Pro) + 52 Ser-tRNA(Ser) + 25 Thr-tRNA(Thr) + 36 Asp-tRNA(Asp) + 24 s_0428 + 38 s_0748 → 2210 H+ + 1105 ADP + 2210 phosphate + 1105 GDP + 31 tRNA(Val), cytoplasmic + 32 tRNA(Ile), cytoplasmic + 57 tRNA(Leu), cytoplasmic + 9 tRNA(Trp), cytoplasmic + 15 tRNA(Met), cytoplasmic + 11 tRNA(Cys), cytoplasmic + 13 tRNA(His), cytoplasmic + 24 tRNA(Tyr), cytoplasmic + 24 tRNA(Ala), cytoplasmic + 30 tRNA(Asn), cytoplasmic + 23 tRNA(Gln), cytoplasmic + 29 tRNA(Gly), cytoplasmic + 40 tRNA(Lys), cytoplasmic + 17 tRNA(Phe), cytoplasmic + 22 tRNA(Pro), cytoplasmic + 52 tRNA(Ser), cytoplasmic + 25 tRNA(Thr), cytoplasmic + 36 tRNA(Asp), cytoplasmic + KLMA 80336 peptide + 24 s_1583 + 38 s_1591  (cytoplasm)